Neisseria meningitidis MC58 SEED model (ModelSEED/ProjectNotebooks): Purine conversions
Organism: Neisseria meningitidis MC58
16 reactions and 9 genes.

- H2O + dGMP → Phosphate + H+ + Deoxyguanosine in the cytosol. 2'-Deoxyguanosine 5'-monophosphate phosphohydrolase (EC 3.1.3.5), encoded by peg.1941.
- ATP + dAMP ⇌ ADP + dADP in the cytosol. ATP:AMP phosphotransferase (EC 2.7.4.3), encoded by peg.799.
- H2O + dAMP → Phosphate + H+ + Deoxyadenosine in the cytosol. 2'-Deoxyadenosine 5'-monophosphate phosphohydrolase (EC 3.1.3.5), encoded by peg.1941.
- PRPP + HYXN → PPi + IMP in the cytosol. IMP:pyrophosphate phosphoribosyltransferase (EC 2.4.2.8), encoded by peg.1971.
- GTP + L-Aspartate + IMP → Phosphate + GDP + 2 H+ + Adenylosuccinate in the cytosol. IMP:L-aspartate ligase (GDP-forming) (EC 6.3.4.4), encoded by peg.791.
- Adenylosuccinate ⇌ AMP + Fumarate in the cytosol. N6-(1,2-Dicarboxyethyl)AMP AMP-lyase (EC 4.3.2.2), encoded by peg.274.
- H2O + NAD + IMP ⇌ NADH + H+ + XMP in the cytosol. IMP:NAD+ oxidoreductase (EC 1.1.1.205), encoded by peg.1160.
- H2O + ATP + L-Glutamine + XMP → PPi + AMP + L-Glutamate + H+ + GMP in the cytosol. Xanthosine-5'-phosphate:L-glutamine amido-ligase (AMP-forming) (EC 6.3.5.2), encoded by peg.1848.
- H2O + GMP → Phosphate + H+ + Guanosine in the cytosol. Guanosine 5'-monophosphate phosphohydrolase (EC 3.1.3.5), encoded by peg.1941.
- H2O + XMP → Phosphate + H+ + Xanthosine in the cytosol. Xanthosine 5'-phosphate phosphohydrolase (EC 3.1.3.5), encoded by peg.1941.
- H2O + IMP → Phosphate + H+ + Inosine in the cytosol. Inosine 5'-monophosphate phosphohydrolase (EC 3.1.3.5), encoded by peg.1941.
- H2O + AMP → Phosphate + H+ + Adenosine in the cytosol. Adenosine 5'-monophosphate phosphohydrolase (EC 3.1.3.5), encoded by peg.1941.
- ATP + AMP ⇌ 2 ADP in the cytosol. ATP:AMP phosphotransferase (EC 2.7.4.3), encoded by peg.799.
- ATP + GDP ⇌ ADP + GTP in the cytosol. ATP:nucleoside-diphosphate phosphatransferase (EC 2.7.4.6), encoded by peg.1260.
- PRPP + Guanine → PPi + GMP in the cytosol. GMP:pyrophosphate phosphoribosyltransferase (EC 2.4.2.7), encoded by peg.1971.
- PRPP + Adenine → PPi + AMP in the cytosol. AMP:pyrophosphate phosphoribosyltransferase (EC 2.4.2.7), encoded by peg.1601.

Genes: peg.791, peg.1848, peg.1941, peg.274, peg.799, peg.1160, peg.1971, peg.1260, peg.1601